One subsystem of Path2Models BMID000000141497, a genome-scale metabolic model of Acidithiobacillus ferrooxidans (strain ATCC 23270 / DSM 14882 / NCIB 8455): 17 reactions and 24 genes.
The model assigns no subsystems; reactions are grouped by the KEGG pathway of their KEGG reaction, so a group may be only a fragment of its pathway. Arrows are two-way because the pipeline did not curate directions.

1. 6-phospho-D-gluconate:NADP+ 2-oxidoreductase (decarboxylating), EC 1.1.1.-, 1.1.1.44
   CO(2) + D-ribulose 5-phosphate(2-) + NADPH <-> 6-phosphonatooxy-D-gluconate + NADP(+)  (intracellular)
   Genes: gnd [AFE_2024] or MetaCyc_GH3S_2019_MONOMER

2. D-glucose-6-phosphate:NADP+ 1-oxidoreductase, EC 1.1.1.49
   H(+) + 6-O-phosphono-D-glucono-1,5-lactone + NADPH <-> NADP(+) + beta-D-glucose 6-phosphate(2-)  (intracellular)
   Genes: zwf [AFE_2025] or MetaCyc_GH3S_2020_MONOMER

3. Isocitrate:NADP+ oxidoreductase (decarboxylating), EC 1.1.1.42
   CO(2) + 2-oxoglutarate + NADPH <-> NADP(+) + isocitrate(3-)  (intracellular)
   Genes: icd [AFE_0424]

4. glutathione:NADP+ oxidoreductase, EC 1.6.4.2, 1.8.1.7
   H(+) + glutathione disulfide(2-) + NADPH <-> NADP(+) + 2 glutathione  (intracellular)
   Genes: gorA [AFE_0366] or MetaCyc_GH3S_366_MONOMER

5. gamma-L-glutamyl-L-cysteine:glycine ligase (ADP-forming), EC 6.3.2.3
   H(+) + glutathione + ADP + phosphate <-> glycine + ATP + L-gamma-glutamyl-L-cysteinate(1-)  (intracellular)
   Genes: gshB [AFE_3063] or MetaCyc_GH3S_3058_MONOMER

6. L-glutamate:L-cysteine gamma-ligase (ADP-forming), EC 6.3.2.2
   H(+) + L-gamma-glutamyl-L-cysteinate(1-) + ADP + phosphate <-> ATP + L-cysteine zwitterion + L-glutamate  (intracellular)
   Genes: gshA [AFE_3064] or MetaCyc_GH3S_3059_MONOMER

7. L-cysteinylglycine dipeptidase, EC 3.4.11.1, 3.4.11.2, 3.4.11.23, 3.4.13.-, 3.4.13.18, 3.4.13.3
   H2O + L-cysteinylglycine <-> glycine + L-cysteine zwitterion  (intracellular)
   Genes: pepN [AFE_1873] or AFE_RS10150 [AFE_2201] or MetaCyc_GH3S_2196_MONOMER

8. R04951, EC 3.4.11.1, 3.4.11.2, 3.4.11.23, 3.4.13.-
   H2O + R-S-Cysteinylglycine <-> S-alkyl-L-cysteine + glycine  (intracellular)
   Genes: pepN [AFE_1873] or AFE_RS10150 [AFE_2201]

9. (5-Glutamyl)-peptide:amino-acid 5-glutamyltransferase, EC 2.3.2.2
   H2O + R-S-Glutathione <-> H(+) + R-S-Cysteinylglycine + L-glutamate  (intracellular)
   Genes: ggt [AFE_0785]

10. glutathione gamma-glutamylaminopeptidase, EC 2.3.2.2, 3.4.11.4, 3.4.19.13
   H2O + glutathione <-> L-cysteinylglycine + L-glutamate  (intracellular)
   Genes: ggt [AFE_0785]

11. glutathione:L-amino-acid 5-glutamyltransferase, EC 2.3.2.2
   H(+) + an L-amino acid + glutathione <-> 5-L-glutamyl amino acid + L-cysteinylglycine  (intracellular)
   Genes: ggt [AFE_0785] or MetaCyc_GH3S_785_MONOMER

12. (5-L-Glutamyl)-L-amino-acid 5-glutamyltransferase (cyclizing), EC 2.3.2.4
   H(+) + an L-amino acid + 5-oxo-L-prolinate <-> 5-L-glutamyl amino acid  (intracellular)

13. 5-oxo-L-proline amidohydrolase (ATP-hydrolysing), EC 3.5.2.9
   2 H2O + ATP + 5-oxo-L-prolinate <-> H(+) + ADP + L-glutamate + phosphate  (intracellular)

14. RX:glutathione R-transferase, EC 2.5.1.18
   hexyl group + R-S-Glutathione <-> glutathione + RX  (intracellular)
   Genes: AFE_RS00825 [AFE_0177] or AFE_RS01375 [AFE_0291] or AFE_RS06890 [AFE_1474] or gstA [AFE_2594]

15. S-adenosylmethioninamine:spermidine 3-aminopropyltransferase, EC 2.5.1.16, 2.5.1.22
   H(+) + 5'-S-methyl-5'-thioadenosine + spermine(4+) <-> spermidine(3+) + S-adenosylmethioninaminium  (intracellular)
   Genes: AFE_RS00690 [AFE_0150] or speE [AFE_0156] or AFE_RS09965 [AFE_2160]

16. S-adenosylmethioninamine:putrescine 3-aminopropyltransferase, EC 2.5.1.16
   H(+) + spermidine(3+) + 5'-S-methyl-5'-thioadenosine <-> putrescine + S-adenosylmethioninaminium  (intracellular)
   Genes: AFE_RS00690 [AFE_0150] or speE [AFE_0156] or AFE_RS09965 [AFE_2160] or MetaCyc_GH3S_156_MONOMER

17. S-adenosylmethioninamine:cadaverine 3-aminopropyltransferase, EC 2.5.1.16
   H(+) + 5'-S-methyl-5'-thioadenosine + aminopropylcadaverine <-> S-adenosylmethioninaminium + cadaverine  (intracellular)
   Genes: AFE_RS00690 [AFE_0150] or speE [AFE_0156] or AFE_RS09965 [AFE_2160]

Subsystem: Glutathione metabolism